Bordetella pertussis Tohama I (ModelSEED/ProjectNotebooks): Fatty Acid Degradation
Organism: Bordetella pertussis Tohama I
5 reactions and 23 genes.
The model file names no subsystems; reactions are grouped by the subsystem or pathway that their identifiers have in BiGG, VMH, KEGG or MetaCyc, so a group may be only a fragment of its pathway.

1. Acetyl-CoA:acetyl-CoA C-acetyltransferase, EC 2.3.1.9
   2 Acetyl-CoA <=> Acetoacetyl-CoA + CoA  (cytosol)
   Genes: peg_584 or peg_384 or peg_1800 or peg_2436

2. (S)-3-Hydroxybutanoyl-CoA:NAD+ oxidoreductase, EC 1.1.1.211, 1.1.1.35
   (S)-3-Hydroxybutyryl-CoA + NAD <=> Acetoacetyl-CoA + NADH + H+  (cytosol)
   Genes: peg_3762 or peg_1780 or peg_585

3. (S)-3-Hydroxybutanoyl-CoA 3-epimerase, EC 5.1.2.3
   (S)-3-Hydroxybutyryl-CoA <=> (R)-3-Hydroxybutanoyl-CoA  (cytosol)
   Genes: peg_585

4. (S)-3-Hydroxybutanoyl-CoA hydro-lyase, EC 4.2.1.-, 4.2.1.17, 4.2.1.55
   (S)-3-Hydroxybutyryl-CoA <=> Crotonyl-CoA + H2O  (cytosol)
   Genes: peg_2892 or peg_3499 or peg_1570 or peg_552 or peg_585 or peg_1591 or peg_2251 or peg_24 or peg_3461 or peg_360 or peg_263 or peg_546 or peg_1828 or peg_2916 or peg_3414 or peg_2826

5. Butanoyl-CoA:oxygen 2-oxidoreductase, EC 1.3.3.6, 1.3.8.1, 1.3.99.-
   FAD + Butyryl-CoA <=> Crotonyl-CoA + FADH2  (cytosol)
   Genes: peg_3485

Genes: peg_584, peg_384, peg_1800, peg_2436, peg_585, peg_3762, peg_1780, peg_2892, peg_3499, peg_1570, peg_552, peg_1591, peg_2251, peg_24, peg_3461, peg_360, peg_263, peg_546, peg_1828, peg_2916, peg_3414, peg_2826, peg_3485